Inositol phosphate metabolism in Isoptericola variabilis (strain 225)
Subsystem of Path2Models BMID000000141307, a genome-scale metabolic model of Isoptericola variabilis (strain 225). It holds 5 reactions and 9 genes.
The model assigns no subsystems; reactions are grouped by the KEGG pathway of their KEGG reaction, so a group may be only a fragment of its pathway. Arrows are two-way because the pipeline did not curate directions.

- glycerone phosphate <=> D-glyceraldehyde 3-phosphate in the intracellular. D-glyceraldehyde-3-phosphate aldose-ketose-isomerase (EC 5.3.1.1), encoded by Isova_1489 or MetaCyc_GI39_1515_MONOMER.
- beta-D-glucose 6-phosphate(2-) <=> 1D-myo-inositol 3-phosphate(2-) in the intracellular. 1D-myo-inositol-3-phosphate lyase (isomerizing) (EC 5.5.1.4), encoded by Isova_2168 or Isova_3002 or MetaCyc_GI39_3060_MONOMER or MetaCyc_GI39_2209_MONOMER.
- H2O + 1D-myo-inositol 3-phosphate(2-) <=> myo-inositol + phosphate in the intracellular. 1D-myo-Inositol 3-phosphate phosphohydrolase (EC 3.1.3.25), encoded by Isova_1786 or MetaCyc_GI39_2424_MONOMER.
- H2O + 1D-myo-inositol 4-phosphate(2-) <=> myo-inositol + phosphate in the intracellular. 1D-myo-Inositol 4-phosphate phosphohydrolase (EC 3.1.3.25), encoded by Isova_1786.
- H2O + 1D-myo-inositol 1-phosphate(2-) <=> myo-inositol + phosphate in the intracellular. 1D-myo-Inositol 1-phosphate phosphohydrolase (EC 3.1.3.25), encoded by Isova_1786 or MetaCyc_GI39_2424_MONOMER or MetaCyc_GI39_1819_MONOMER.